# Triacylglycerol Degradation TG(18:2(9Z,12Z)/18:2(9Z,12Z)/20:1(11Z)) (SMP0013100, PW013964)

Organism: Arabidopsis thaliana
Category: Metabolic

## Summary
In higher plants, the primary seed storage reserve is triacylglycerol rather than carbohydrates. Thus, triacylglycerol degradation is an important pathway from which plants obtain energy for growth. First, triacylglycerol lipase, an enzyme localized to the oil body (storage vacuole) membrane, catalyzes the conversion of a triglyceride into a 1,2-diglyceride. Second, the predicted enzyme diglyceride lipase (coloured orange in the image) is theorized to catalyze the conversion of a 1,2-diglyceride iinto a 2-acylglycerol. Third, a 2-acylglycerol is spontaneously converted into a 1-monoglyceride. Fourth, acylhydrolase catalyzes the conversion of a 1-monoglyceride into glycerol. Fifth, glycerol kinase catalyzes the conversion of glycerol into glycerol 3-phosphate. Sixth, glycerol-3-phosphate dehydrogenase (coloured dark green in the image), localized to the mitochondrial inner membrane, catalyzes the conversion of glycerol 3-phosphate into glycerone phosphate.

## Reactions
1. Water + TG(18:2(9Z,12Z)/18:2(9Z,12Z)/20:1(11Z))[iso3] => DG(18:2(9Z,12Z)/18:2(9Z,12Z)/0:0) + Hydrogen Ion + 11Z-Eicosenoic acid; enzyme: triacylglycerol lipase (SDP1); EC 3.1.1.3
2. DG(18:2(9Z,12Z)/18:2(9Z,12Z)/0:0) + Water => Linoleic acid + Hydrogen Ion + MG(0:0/18:2(9Z,12Z)/0:0); enzyme: diglyceride lipase (?); EC 3.1.1.34/3.1.1.79
3. MG(0:0/18:2(9Z,12Z)/0:0) => MG(18:2(9Z,12Z)/0:0/0:0); spontaneous
4. Water + MG(18:2(9Z,12Z)/0:0/0:0) => Glycerol + Linoleic acid + Hydrogen Ion; enzyme: acylhydrolase (DSEL); EC 3.1.1.23
5. Glycerol + Adenosine triphosphate <=> Adenosine diphosphate + Hydrogen Ion + Glycerol 3-phosphate; enzyme: glycerol kinase (NHO1); EC 2.7.1.30
6. Transport: Glycerol 3-phosphate [Cytosol] => Glycerol 3-phosphate [Mitochondrial Inner Membrane]; transporter: glycerol 3-phosphate transporter (?)
7. Glycerol 3-phosphate + an electron-transfer quinone => Glycerone phosphate + electron-transfer quinol; enzyme: glycerol-3-phosphate dehydrogenase (SDP6); EC 1.1.5.3

## Linked pathways
diacylglycerol and triacylglycerol biosynthesis via TG(18:2(9Z,12Z)/18:2(9Z,12Z)/20:1(11Z))[iso3]

## Proteins
glycerol kinase (NHO1, Q9M8L4); acylhydrolase (DSEL, O49523); glycerol 3-phosphate transporter (?, Z0Z000); glycerol-3-phosphate dehydrogenase (SDP6, Q9SS48); diglyceride lipase (?, Z0Z000); triacylglycerol lipase (SDP1, Q9LZA6)

## Metabolites
11Z-Eicosenoic acid; Adenosine diphosphate; Adenosine triphosphate; DG(18:2(9Z,12Z)/18:2(9Z,12Z)/0:0); Glycerol; Glycerol 3-phosphate; Glycerone phosphate; Hydrogen Ion; Linoleic acid; MG(0:0/18:2(9Z,12Z)/0:0); MG(18:2(9Z,12Z)/0:0/0:0); TG(18:2(9Z,12Z)/18:2(9Z,12Z)/20:1(11Z))[iso3]; Water; an electron-transfer quinone; electron-transfer quinol

## References
PMID 22303259, PMID 21477884, PMID 14756771, PMID 12586344